EMBL GEMs Fusobacterium russii ATCC 25533 593A: genome-scale metabolic model of Fusobacterium russii ATCC 25533 593A
Built automatically with CarveMe from the RefSeq genome (Machado et al. 2018, PMID 30192979).

The model has 1222 reactions, 935 metabolites and 455 genes. Metabolites by compartment: cytosol 658, periplasm 140, extracellular space 137.
The model file names no subsystems; reactions are grouped by the subsystem or pathway that their identifiers have in BiGG, VMH, KEGG or MetaCyc, so a group may be only a fragment of its pathway.

Subsystems (reactions, genes):
- Exchange and demand reactions: 137, 0
- Glycerophospholipid metabolism: 134, 14
- Cell Envelope Biosynthesis: 106, 29
- Transport, Inner Membrane: 99, 28
- Cofactor and Prosthetic Group Biosynthesis: 88, 62
- Transport: 65, 75
- Nucleotide Salvage Pathway: 64, 28
- Transport, Outer Membrane Porin: 60, 2
- Alternate Carbon Metabolism: 46, 36
- Membrane Lipid Metabolism: 42, 9
- Lipopolysaccharide Biosynthesis / Recycling: 42, 24
- Transport, extracellular: 37, 17
- Purine and Pyrimidine Biosynthesis: 21, 21
- Glycolysis / Gluconeogenesis: 18, 19
- Tyrosine, Tryptophan, and Phenylalanine Metabolism: 14, 13
- Transport, Outer Membrane: 13, 3
- Reactions with no subsystem: 13, 7
- Inorganic Ion Transport and Metabolism: 11, 8
- Folate Metabolism: 11, 7
- Glycine and Serine Metabolism: 10, 12
- Methionine Metabolism: 9, 5
- Threonine and Lysine Metabolism: 9, 8
- Murein Recycling: 8, 7
- Cysteine Metabolism: 8, 7
- Arginine and proline metabolism: 8, 6
- Pentose phosphate pathway: 8, 7
- Pyruvate metabolism: 7, 8
- Aromatic Compound degradation: 7, 0
- Lipids: 6, 4
- Alanine and Aspartate Metabolism: 6, 5
- Amino acids and related molecules: 5, 2
- Fatty Acid Metabolism: 5, 0
- Histidine metabolism: 5, 5
- Valine, leucine, and isoleucine metabolism: 5, 4
- Murein Biosynthesis: 4, 7
- Valine, leucine and isoleucine degradation: 4, 2
- Glutamate metabolism: 4, 4
- Methylglyoxal Metabolism: 4, 3
- Nucleotides: 3, 1
- Fructose and mannose metabolism: 3, 1
- Redox Metabolism: 3, 1
- Energy Metabolism: 3, 2
- Fatty acid synthesis: 3, 2
- Fatty Acid Degradation: 2, 2
- ATP-driven transport: 2, 8
- Oxidative Phosphorylation: 2, 3
- Citric Acid Cycle: 2, 4
- Folate biosynthesis: 2, 2
- Riboflavin metabolism: 2, 2
- Lysine metabolism: 2, 1
- Nitrite metabolism: 2, 2
- Vitamins and Cofactor Biosynthesis: 2, 2
- Biomass and maintenance functions: 2, 3
- Amino Acid Metabolism: 2, 1
- TCA cycle: 2, 3
- Gluconeogenesis: 2, 1
- Anaplerotic Reactions: 2, 2
- Pentose and glucuronate interconversions: 2, 0
- Benzoate degradation: 1, 1
- Nucleotides and nucleic acids: 1, 1
- Nucleotide Metabolism: 1, 1
- Thiamine metabolism: 1, 1
- IMP Biosynthesis: 1, 1
- Ubiquinone Biosynthesis: 1, 0
- Sulfur metabolism: 1, 0
- Purine metabolism: 1, 1
- Pyrimidine metabolism: 1, 1
- Glycerolipid metabolism: 1, 1
- Phenylacetyl-CoA pathway: 1, 0
- Carbohydrates and related molecules: 1, 0
- Galactose metabolism: 1, 1
- Calvin cycle/Pentose phosphate pathway: 1, 1
- Butanoate metabolism: 1, 0
- Terpenoid backbone biosynthesis: 1, 1
- Fatty acid elongation: 1, 2
- Starch and sucrose metabolism: 1, 1
- Nicotinate and nicotinamide metabolism: 1, 1
- Nitrogen metabolism: 1, 0
- Nitrate Reduction Pathway: 1, 0
- Central Metabolism: 1, 1
- Glyoxylate Metabolism: 1, 0
- Phenylalanine metabolism: 1, 0
- NAD Metabolism: 1, 1
- Propanoate metabolism: 1, 1
- Secondary transporters: 1, 1
- Alanine, aspartate and glutamate metabolism: 1, 0
- SUCC transport: 1, 1
- Phosphate and sulfur: 1, 0
- Lipopolysaccharide biosynthesis: 1, 1
- Glycine, serine, alanine, and threonine metabolism: 1, 1
- Tryptophan metabolism: 1, 2
- Aminosugar metabolism: 1, 1

Biomass reaction Biomass reaction: 0.000215957 10-Formyltetrahydrofolate + 0.497466 L-Alanine + 0.000215957 S-Adenosyl-L-methionine + 0.286451 L-Arginine + 0.233442 L-Asparagine + 0.233442 L-Aspartate + 52.4155 ATP + 0.00504062 Calcium + 0.00504062 Chloride + 0.000557809 Coenzyme A + 9.68419e-05 Co2+ + 0.129292 CTP + 0.000686609 Cu2+ + 0.0886878 L-Cysteine + 0.0253397 DATP + 0.0261638 DCTP + 0.0261638 DGTP + 0.0253397 DTTP + 0.000215957 Flavin adenine dinucleotide oxidized + 0.00650293 Fe2+ + 0.00756142 Fe3+ + 0.254849 L-Glutamine + 0.254849 L-Glutamate + 0.59329 Glycine + 0.208303 GTP + 47.0666 H2O + 0.0917461 L-Histidine + 0.281354 L-Isoleucine + 0.189029 Potassium + 0.436303 L-Leucine + 0.332324 L-Lysine + 0.148832 L-Methionine + 0.00840103 Magnesium + 0.000215957 5,10-Methylenetetrahydrofolate + 0.000669178 Mn2+ + 9.68419e-05 Menaquinol 8 + 0.00177318 Nicotinamide adenine dinucleotide + 0.000432883 Nicotinamide adenine dinucleotide phosphate + 0.179414 L-Phenylalanine + 0.214074 L-Proline + 0.000215957 Pyridoxal 5'-phosphate + 0.000215957 Riboflavin + 0.208977 L-Serine + 0.004201 Sulfate + 0.000215957 5,6,7,8-Tetrahydrofolate + 0.000215957 Thiamine diphosphate + 0.245675 L-Threonine + 0.0550478 L-Tryptophan + 0.133541 L-Tyrosine + 0.0968419 Undecaprenyl-diphospho-N-acetylmuramoyl-(N-acetylglucosamine)-L-ala-D-glu-meso-2,6-diaminopimeloyl-D-ala-D-ala + 0.139553 UTP + 0.409798 L-Valine + 0.000330231 Zinc => 52.2462 ADP + 52.2462 H+ + 52.242 Phosphate + 0.749462 Diphosphate